One subsystem of GCA_001729785.1 (dienerlab/2026_strain_course), a genome-scale metabolic model of an organism or community that the file does not name: 15 reactions and 27 genes.

1. quinone reductase, EC 7.1.1.2
   H+ + NADH + Menaquinone 7 -> NAD + mql7  (cytosol)
   Genes: CP017183_1_1150 or CP017183_1_1505 or CP017183_1_3946 or CP017183_1_4317 or CP017183_1_432 or CP017183_1_663

2. NADH:ubiquinone oxidoreductase, EC 1.6.5.9
   H+ + NADH + Q -> NAD + QH2  (cytosol)
   Genes: (CP017183_1_2957 and CP017183_1_2959 and (CP017183_1_2960 or CP017183_1_2967 or CP017183_1_856) and CP017183_1_2961 and CP017183_1_2962 and (CP017183_1_2963 or CP017183_1_861) and (CP017183_1_2964 or CP017183_1_860) and (CP017183_1_2965 or CP017183_1_858) and (CP017183_1_2966 or CP017183_1_857) and CP017183_1_859) or CP017183_1_1150

3. NADH dehydrogenase (ubiquinone-8 & 3 protons) (periplasm), EC 7.1.1.2
   5 H+ [cytosol] + NADH [cytosol] + Ubiquinone-8 [cytosol] <-> NAD [cytosol] + 4 H+ [extracellular space] + Ubiquinol-8 [cytosol]
   Genes: CP017183_1_1150

4. dihydronicotinamide adenine dinucleotide-coenzyme Q reductase, EC 7.1.1.2
   H+ + NADH + Ubiquinone-8 -> NAD + Ubiquinol-8  (cytosol)
   Genes: CP017183_1_1150

5. Complex I dehydrogenase, EC 7.1.1.2
   H+ + NADH + Ubiquinone-6 -> NAD + Ubiquinol-6  (cytosol)
   Genes: CP017183_1_1150

6. NADH dehydrogenase (menaquinone-7 & 4 protons), EC 7.1.1.2
   5 H+ [cytosol] + NADH [cytosol] + Menaquinone 7 [cytosol] -> NAD [cytosol] + 4 H+ [extracellular space] + mql7 [cytosol]
   Genes: CP017183_1_1150

7. NADH dehydrogenase (methylmenaquinone7 & no proton), EC 7.1.1.2
   H+ + NADH + methylmenaquinone 7 -> NAD + methymenaquinol 7  (cytosol)
   Genes: CP017183_1_1150

8. NADH dehydrogenase (methylmenaquinone-7 & 4 protons), EC 7.1.1.2
   5 H+ [cytosol] + NADH [cytosol] + methylmenaquinone 7 [cytosol] <-> NAD [cytosol] + 4 H+ [extracellular space] + methymenaquinol 7 [cytosol]
   Genes: CP017183_1_1150

9. ubiquinol oxidase (H+-transporting), EC 7.1.1.3
   5 H+ [cytosol] + O2 [cytosol] + 2 Ubiquinol-8 [cytosol] -> 2 H2O [cytosol] + 5 H+ [extracellular space] + 2 Ubiquinone-8 [cytosol]
   Genes: (CP017183_1_1245 or CP017183_1_2281 or CP017183_1_3507 or CP017183_1_947) and CP017183_1_1246

10. NADH dehydrogenase (menaquinone-8 & 0 protons), EC 7.1.1.2
   H+ + NADH + Menaquinone 8 -> NAD + Menaquinol 8  (cytosol)
   Genes: CP017183_1_1150

11. NADH dehydrogenase (menaquinone-8 & 3 protons) (periplasm), EC 7.1.1.2
   NAD [cytosol] + 3 H+ [extracellular space] + Menaquinol 8 [cytosol] -> 4 H+ [cytosol] + NADH [cytosol] + Menaquinone 8 [cytosol]
   Genes: CP017183_1_1150

12. NADH dehydrogenase (menaquinone-8 & 2 protons), EC 7.1.1.2
   3 H+ [cytosol] + NADH [cytosol] + Menaquinone 8 [cytosol] -> NAD [cytosol] + 2 H+ [extracellular space] + Menaquinol 8 [cytosol]
   Genes: CP017183_1_1150

13. NADH dehydrogenase (demethylmenaquinone-8 & 3 protons) (periplasm), EC 7.1.1.2
   NAD [cytosol] + 3 H+ [extracellular space] + 2-Demethylmenaquinol 8 [cytosol] -> 4 H+ [cytosol] + NADH [cytosol] + 2-Demethylmenaquinone 8 [cytosol]
   Genes: CP017183_1_1150

14. quinone reductase, EC 7.1.1.2
   H+ + NADH + 2-Demethylmenaquinone 8 -> NAD + 2-Demethylmenaquinol 8  (cytosol)
   Genes: CP017183_1_1150 or CP017183_1_1505 or CP017183_1_3946 or CP017183_1_4317 or CP017183_1_432 or CP017183_1_663

15. NADH dehydrogenase (demethylmenaquinone-8 & 2.8 protons), EC 7.1.1.2
   3.8 H+ [cytosol] + NADH [cytosol] + 2-Demethylmenaquinone 8 [cytosol] -> NAD [cytosol] + 2.8 H+ [extracellular space] + 2-Demethylmenaquinol 8 [cytosol]
   Genes: CP017183_1_1150

Genes: CP017183_1_1150, CP017183_1_1505, CP017183_1_3946, CP017183_1_4317, CP017183_1_432, CP017183_1_663, CP017183_1_2957, CP017183_1_2959, CP017183_1_2960, CP017183_1_2967, CP017183_1_856, CP017183_1_2961, CP017183_1_2962, CP017183_1_2963, CP017183_1_861, CP017183_1_2964, CP017183_1_860, CP017183_1_2965, CP017183_1_858, CP017183_1_2966, CP017183_1_857, CP017183_1_859, CP017183_1_1245, CP017183_1_2281, CP017183_1_3507, CP017183_1_947, CP017183_1_1246

Subsystem: NADH to cytochrome bo oxidase electron transfer I